NAD salvage pathway I in Pseudomonas putida KT2440
Subsystem of RA11 (SystemsBioinformatics/pub-data), a genome-scale metabolic model of Pseudomonas putida KT2440. It holds 3 reactions and 3 genes.

1. nicotinate phosphoribosyltransferase;nicotinate phosphoribosyl transferase, EC 6.3.4.21
   ATP + nicotinate + 5-phospho-alpha-D-ribose 1-diphosphate + H2O → ADP + beta-nicotinate D-ribonucleotide + diphosphate + phosphate  (system)
   Genes: PP_4868

2. nicotinamide mononucleotide adenylyltransferase;nicotinate nucleotide adenylyltransferase;nicotinate mononucleotide adenylyltransferase;nicotinate-mononucleotide adenylyltransferase, EC 2.7.7.18
   ATP + beta-nicotinate D-ribonucleotide + H+ → nicotinate adenine dinucleotide + diphosphate  (system)
   Genes: PP_4810

3. NAD+ synthetase, glutamine dependent;glutamine-dependent NAD synthase;glutamine-dependent NAD(+) synthetase;NAD synthetase (glutamine dependent), EC 6.3.5.1
   ATP + nicotinate adenine dinucleotide + L-glutamine + H2O → AMP + L-glutamate + NAD+ + diphosphate + H+  (system)
   Genes: PP_4869